# Galactose metabolism - Phocaeicola dorei HS1_L_3_B_079
KEGG pathway bdh00052
Organism: Phocaeicola dorei HS1_L_3_B_079 (Prokaryotes > Bacteria > Bacteroidota > Phocaeicola)
Projected from a reference pathway through KEGG orthologs, so not all of it need apply to this organism.
Class: Metabolism > Carbohydrate metabolism

UDP-Galf biosynthesis, UDP-Glc => UDP-Galf (module M01004, complete in this genome)
1. UDP-glucose <=> UDP-alpha-D-galactose (R00291, EC 5.1.3.2). Catalysed by UDP-glucose 4-epimerase: GV66_20680, GV66_21430.
2. UDP-alpha-D-galactose <=> UDP-alpha-D-galactofuranose (R00505, EC 5.4.99.9). Catalysed by UDP-galactopyranose mutase: GV66_06445, GV66_15710.

Galactose degradation, Leloir pathway, galactose => alpha-D-glucose-1P (module M00632, partly present)
1. D-Galactose <=> alpha-D-Galactose (R10619, EC 5.1.3.3). Catalysed by aldose 1-epimerase: GV66_03490, GV66_11295, GV66_12100, GV66_12115, GV66_18815.
2. alpha-D-Galactose => alpha-D-Galactose 1-phosphate. ATP + alpha-D-Galactose <=> ADP + alpha-D-Galactose 1-phosphate (R01092, EC 2.7.1.6). Catalysed by galactokinase: GV66_12105.
3. alpha-D-Galactose 1-phosphate + UDP-glucose <=> UDP-alpha-D-galactose + D-Glucose 1-phosphate. Reaction R00955. No gene is listed for this step.
4. UDP-alpha-D-galactose <=> UDP-glucose. Reaction R00291 (GV66_20680, GV66_21430), as in step 1 of module M01004.

Further reactions
* D-Tagatose 6-phosphate <=> D-Tagatose 1,6-bisphosphate. D-Tagatose 6-phosphate + ATP <=> D-Tagatose 1,6-bisphosphate + ADP (R03236, EC 2.7.1.11). Catalysed by 6-phosphofructokinase 1: GV66_09960, GV66_10140, GV66_13085; ATP-dependent phosphofructokinase / diphosphate-dependent phosphofructokinase: GV66_06630.
* D-Tagatose 6-phosphate <=> D-Tagatose 1,6-bisphosphate. CTP + D-Tagatose 6-phosphate <=> CDP + D-Tagatose 1,6-bisphosphate (R03237, EC 2.7.1.11). Catalysed by 6-phosphofructokinase 1: GV66_09960, GV66_10140, GV66_13085.
* D-Tagatose 6-phosphate <=> D-Tagatose 1,6-bisphosphate. UTP + D-Tagatose 6-phosphate <=> UDP + D-Tagatose 1,6-bisphosphate (R03238, EC 2.7.1.11). Catalysed by 6-phosphofructokinase 1: GV66_09960, GV66_10140, GV66_13085.
* D-Tagatose 6-phosphate <=> D-Tagatose 1,6-bisphosphate. ITP + D-Tagatose 6-phosphate <=> IDP + D-Tagatose 1,6-bisphosphate (R03239, EC 2.7.1.11). Catalysed by 6-phosphofructokinase 1: GV66_09960, GV66_10140, GV66_13085.
* Galactitol => Galactitol 1-phosphate. Galactitol + Protein N(pi)-phospho-L-histidine <=> Galactitol 1-phosphate + Protein histidine (R05570, EC 2.7.1.200). Catalysed by galactitol PTS system EIIC component: GV66_09195.
* D-Galactose <=> D-Tagatose (R13545, EC 5.3.1.4). Catalysed by L-arabinose isomerase: GV66_12080.
* Lactose => alpha-D-Glucose + D-Galactose. Lactose + H2O <=> alpha-D-Glucose + D-Galactose (R01678, EC 3.2.1.23). Catalysed by beta-galactosidase: GV66_00730, GV66_01690, GV66_02215, GV66_02875, GV66_03210, GV66_04130, GV66_04615, GV66_05890, GV66_06860, GV66_09075, GV66_09120, GV66_09275, GV66_11075, GV66_14415, GV66_15515, GV66_19920, GV66_21990.
* alpha-D-Glucose <=> alpha-D-Glucose 6-phosphate. ATP + alpha-D-Glucose <=> ADP + alpha-D-Glucose 6-phosphate (R01786, EC 2.7.1.2). Catalysed by glucokinase: GV66_01125.
* Galactan => D-Galactose. Galactan + H2O <=> D-Galactose + Galactan (R01105, EC 3.2.1.23). Catalysed by beta-galactosidase: GV66_00730, GV66_01690, GV66_02215, GV66_02875, GV66_03210, GV66_04130, GV66_04615, GV66_05890, GV66_06860, GV66_09075, GV66_09120, GV66_09275, GV66_11075, GV66_14415, GV66_15515, GV66_19920, GV66_21990; beta-galactosidase: GV66_01065, GV66_02665.
* alpha-D-Galactosyl-(1->3)-1D-myo-inositol <=> D-Galactose + myo-Inositol. alpha-D-Galactosyl-(1->3)-1D-myo-inositol + H2O <=> myo-Inositol + D-Galactose (R01194, EC 3.2.1.22). Catalysed by alpha-galactosidase: GV66_03470, GV66_03505.
* Raffinose => Sucrose. Raffinose + H2O <=> D-Galactose + Sucrose (R01103, EC 3.2.1.22). Catalysed by alpha-galactosidase: GV66_03470, GV66_03505.
* Sucrose => D-Glucose + D-Fructose. Sucrose + H2O <=> D-Fructose + D-Glucose (R00801, EC 3.2.1.20). Catalysed by alpha-glucosidase: GV66_00615, GV66_00755, GV66_00780, GV66_03285, GV66_03515, GV66_06115, GV66_09285.
* Melibiose => D-Galactose + D-Glucose. Melibiose + H2O <=> D-Galactose + D-Glucose (R01101, EC 3.2.1.22). Catalysed by alpha-galactosidase: GV66_03470, GV66_03505.
* Stachyose => D-Galactose + Raffinose. Stachyose + H2O <=> Raffinose + D-Galactose (R03634, EC 3.2.1.22). Catalysed by alpha-galactosidase: GV66_03470, GV66_03505.
* D-Gal alpha 1->6D-Gal alpha 1->6D-Glucose => Melibiose + D-Galactose. D-Gal alpha 1->6D-Gal alpha 1->6D-Glucose + H2O <=> D-Galactose + Melibiose (R05549, EC 3.2.1.22). Catalysed by alpha-galactosidase: GV66_03470, GV66_03505.
* D-Glucose 1-phosphate <=> alpha-D-Glucose 6-phosphate (R00959, EC 5.4.2.2). Catalysed by phosphoglucomutase: GV66_19635.
* 3-beta-D-Galactosyl-sn-glycerol <=> Glycerol + D-Galactose. 3-beta-D-Galactosyl-sn-glycerol + H2O <=> D-Galactose + Glycerol (R01104, EC 3.2.1.22). Catalysed by alpha-galactosidase: GV66_03470, GV66_03505.
* Epimelibiose <=> D-Mannose + D-Galactose. Epimelibiose + H2O <=> D-Mannose + D-Galactose (R01329, EC 3.2.1.22). Catalysed by alpha-galactosidase: GV66_03470, GV66_03505.
* Melibiitol <=> D-Sorbitol + D-Galactose. Melibiitol + H2O <=> D-Sorbitol + D-Galactose (R02926, EC 3.2.1.22). Catalysed by alpha-galactosidase: GV66_03470, GV66_03505.

Modules complete in this genome
* UDP-Galf biosynthesis, UDP-Glc => UDP-Galf (M01004)
